Transport, Inner Membrane in Escherichia coli FAP1 (genome 1412834.4) (part 2 of 3)
Subsystem of BiGGr 1412834_4, a genome-scale metabolic model of Escherichia coli FAP1 (genome 1412834.4). It holds 365 reactions and 286 genes.
The model file names no subsystems; reactions are grouped by the subsystem or pathway that their identifiers have in BiGG, VMH, KEGG or MetaCyc, so a group may be only a fragment of its pathway.

- ATP(4-) [cytosol] + water [cytosol] + thiamine(1+) [periplasm] => ADP(3-) [cytosol] + hydron [cytosol] + hydrogenphosphate [cytosol] + thiamine(1+) [cytosol]. thiamine transport via ABC system (periplasm), encoded by CKAPEBPO_00582 and CKAPEBPO_00584 and CKAPEBPO_00583.
- phosphonatoenolpyruvate [cytosol] + alpha,alpha-trehalose [periplasm] => pyruvate [cytosol] + alpha,alpha-trehalose 6-phosphate(2-) [cytosol]. trehalose transport via PEP:Pyr PTS (periplasm) (EC 2.7.1.69), encoded by CKAPEBPO_02919 and CKAPEBPO_00284 and CKAPEBPO_02918 and CKAPEBPO_02917.
- ATP(4-) [cytosol] + water [cytosol] + D-xylopyranose [periplasm] => ADP(3-) [cytosol] + hydron [cytosol] + hydrogenphosphate [cytosol] + D-xylopyranose [cytosol]. D-xylose transport via ABC system (periplasm), encoded by CKAPEBPO_04174 and CKAPEBPO_04172 and CKAPEBPO_04173.
- ATP(4-) [cytosol] + cob(I)alamin(1-) [periplasm] + water [cytosol] => ADP(3-) [cytosol] + cob(I)alamin(1-) [cytosol] + hydron [cytosol] + hydrogenphosphate [cytosol]. Cob(1)alamin transport via ABC system (periplasm) (EC 3.6.3.33), encoded by CKAPEBPO_02210 and CKAPEBPO_00671 and CKAPEBPO_02212.
- N-acetyl-D-glucosamine [periplasm] + phosphonatoenolpyruvate [cytosol] => N-acetyl-D-glucosamine 6-phosphate(2-) [cytosol] + pyruvate [cytosol]. N-Acetyl-D-glucosamine transport via PEP:Pyr PTS  (periplasm), encoded by (CKAPEBPO_02918 and CKAPEBPO_02919 and CKAPEBPO_02917 and CKAPEBPO_01626) or (CKAPEBPO_02917 and CKAPEBPO_02918 and CKAPEBPO_01154).
- N-acetyl-D-mannosamine [periplasm] + phosphonatoenolpyruvate [cytosol] => N-acetyl-D-mannopyranosamine 6-phosphate(2-) [cytosol] + pyruvate [cytosol]. N-acetyl-D-mannosamine transport via PTS  (periplasm), encoded by CKAPEBPO_02917 and CKAPEBPO_02324 and CKAPEBPO_02918 and CKAPEBPO_02323 and CKAPEBPO_02325.
- meso-2,6-diaminopimelic acid dizwitterion [periplasm] + ATP(4-) [cytosol] + water [cytosol] => meso-2,6-diaminopimelic acid dizwitterion [cytosol] + ADP(3-) [cytosol] + hydron [cytosol] + hydrogenphosphate [cytosol]. M-diaminopimelic acid ABC transport (periplasm), no gene assigned.
- acetate [periplasm] + sodium(1+) [periplasm] => acetate [cytosol] + sodium(1+) [cytosol]. Na+/Acetate symport (periplasm), encoded by CKAPEBPO_00112.
- dihydroxyacetone [periplasm] <=> dihydroxyacetone [cytosol]. Dihydroxyacetone transport via facilitated diffusion (periplasm), no gene assigned.
- L-ascorbic acid [periplasm] + phosphonatoenolpyruvate [cytosol] => L-ascorbate-6-phosphate [cytosol] + pyruvate [cytosol]. L-ascorbate transport via PEP:Pyr PTS (periplasm), encoded by CKAPEBPO_00238 and CKAPEBPO_00236 and CKAPEBPO_02917 and CKAPEBPO_02918 and CKAPEBPO_00237.
- L-aspartate(1-) [periplasm] + ATP(4-) [cytosol] + water [cytosol] => ADP(3-) [cytosol] + L-aspartate(1-) [cytosol] + hydron [cytosol] + hydrogenphosphate [cytosol]. L-aspartate transport via ABC system (periplasm) (EC 3.6.3.21), encoded by CKAPEBPO_01133 and CKAPEBPO_01131 and CKAPEBPO_01134 and CKAPEBPO_01132.
- hypoxanthine [periplasm] <=> hypoxanthine [cytosol]. Hypoxanthine transport (periplasm), encoded by CKAPEBPO_00109 or CKAPEBPO_03400.
- nicotinate [periplasm] => nicotinate [cytosol]. Nicotinic acid uptake (periplasm), no gene assigned.
- (R)-carnitine [periplasm] + 4-(trimethylammonio)butanoate [cytosol] => (R)-carnitine [cytosol] + 4-(trimethylammonio)butanoate [periplasm]. Carnitine/butyrobetaine antiporter (periplasm), encoded by CKAPEBPO_00558.
- beta-D-fructofuranose [periplasm] + phosphonatoenolpyruvate [cytosol] => beta-D-fructofuranose 1-phosphate(2-) [cytosol] + pyruvate [cytosol]. D-fructose transport via PEP:Pyr PTS (periplasm), encoded by CKAPEBPO_02917 and CKAPEBPO_02697 and CKAPEBPO_02699 and CKAPEBPO_02918.
- phosphonatoenolpyruvate [cytosol] + D-glucitol [periplasm] => pyruvate [cytosol] + D-glucitol 6-phosphate(2-) [cytosol]. D-sorbitol transport via PEP:Pyr PTS (periplasm), encoded by CKAPEBPO_02918 and CKAPEBPO_03217 and CKAPEBPO_03216 and CKAPEBPO_03215 and CKAPEBPO_02917.
- ATP(4-) [cytosol] + butane-1-sulfonate [periplasm] + water [cytosol] => ADP(3-) [cytosol] + butane-1-sulfonate [cytosol] + hydron [cytosol] + hydrogenphosphate [cytosol]. butanesulfonate transport via ABC system (periplasm), encoded by (CKAPEBPO_01460 and CKAPEBPO_01459 and CKAPEBPO_01462) or (CKAPEBPO_00855 and CKAPEBPO_00854 and CKAPEBPO_00856).
- ATP(4-) [cytosol] + ethanesulfonate [periplasm] + water [cytosol] => ADP(3-) [cytosol] + ethanesulfonate [cytosol] + hydron [cytosol] + hydrogenphosphate [cytosol]. ethanesulfonate transport via ABC system (periplasm), encoded by CKAPEBPO_01460 and CKAPEBPO_01459 and CKAPEBPO_01462.
- ATP(4-) [cytosol] + water [cytosol] + sulfonatoacetate [periplasm] => ADP(3-) [cytosol] + hydron [cytosol] + hydrogenphosphate [cytosol] + sulfonatoacetate [cytosol]. sulfoacetate transport via ABC system (periplasm), encoded by CKAPEBPO_01460 and CKAPEBPO_01459 and CKAPEBPO_01462.
- ATP(4-) [cytosol] + water [cytosol] + ferroheme b(2-) [cytosol] => ADP(3-) [cytosol] + hydron [cytosol] + ferroheme b(2-) [periplasm] + hydrogenphosphate [cytosol]. protoheme transport via ABC system (periplasm) (EC 3.6.3.41), encoded by CKAPEBPO_02727 and CKAPEBPO_02728 and CKAPEBPO_02726 and CKAPEBPO_02729 and CKAPEBPO_02730.
- ATP(4-) [cytosol] + water [cytosol] + L-methionine (S)-S-oxide [periplasm] => ADP(3-) [cytosol] + hydron [cytosol] + L-methionine (S)-S-oxide [cytosol] + hydrogenphosphate [cytosol]. L-methionine S-oxide transport via ABC system (periplasm), no gene assigned.
- ATP(4-) [cytosol] + water [cytosol] + isethionate [periplasm] => ADP(3-) [cytosol] + hydron [cytosol] + isethionate [cytosol] + hydrogenphosphate [cytosol]. isethionate transport via ABC system (periplasm), encoded by (CKAPEBPO_00854 and CKAPEBPO_00855 and CKAPEBPO_00856) or (CKAPEBPO_01459 and CKAPEBPO_01460 and CKAPEBPO_01462).
- myo-inositol [periplasm] + sodium(1+) [periplasm] => myo-inositol [cytosol] + sodium(1+) [cytosol]. Na+/myo-inositol symporter (periplasm), encoded by CKAPEBPO_04294.
- ATP(4-) [cytosol] + water [cytosol] + L-methionine (R)-S-oxide [periplasm] => ADP(3-) [cytosol] + hydron [cytosol] + L-methionine (R)-S-oxide [cytosol] + hydrogenphosphate [cytosol]. L-methionine R-oxide transport via ABC system (periplasm), no gene assigned.
- ATP(4-) [cytosol] + water [cytosol] + methanesulfonate [periplasm] => ADP(3-) [cytosol] + hydron [cytosol] + methanesulfonate [cytosol] + hydrogenphosphate [cytosol]. methanesulfonate transport via ABC system (periplasm), encoded by CKAPEBPO_01459 and CKAPEBPO_01462 and CKAPEBPO_01460.
- ATP(4-) [cytosol] + water [cytosol] + maltose [periplasm] => ADP(3-) [cytosol] + hydron [cytosol] + maltose [cytosol] + hydrogenphosphate [cytosol]. maltose transport via ABC system (periplasm) (EC 3.6.3.19), encoded by CKAPEBPO_00074 and CKAPEBPO_00076 and CKAPEBPO_00073 and CKAPEBPO_00075.
- Maltohexaose [periplasm] + ATP(4-) [cytosol] + water [cytosol] => Maltohexaose [cytosol] + ADP(3-) [cytosol] + hydron [cytosol] + hydrogenphosphate [cytosol]. Maltohexaose transport via ABC system (periplasm), encoded by CKAPEBPO_00075 and CKAPEBPO_00073 and CKAPEBPO_00074 and CKAPEBPO_00076.
- Maltopentaose [periplasm] + ATP(4-) [cytosol] + water [cytosol] => Maltopentaose [cytosol] + ADP(3-) [cytosol] + hydron [cytosol] + hydrogenphosphate [cytosol]. Maltopentaose transport via ABC system (periplasm), encoded by CKAPEBPO_00076 and CKAPEBPO_00073 and CKAPEBPO_00074 and CKAPEBPO_00075.
- Maltotriose [periplasm] + ATP(4-) [cytosol] + water [cytosol] => Maltotriose [cytosol] + ADP(3-) [cytosol] + hydron [cytosol] + hydrogenphosphate [cytosol]. Maltotriose transport via ABC system (periplasm), encoded by CKAPEBPO_00075 and CKAPEBPO_00076 and CKAPEBPO_00074 and CKAPEBPO_00073.
- Maltotetraose [periplasm] + ATP(4-) [cytosol] + water [cytosol] => Maltotetraose [cytosol] + ADP(3-) [cytosol] + hydron [cytosol] + hydrogenphosphate [cytosol]. Maltotetraose transport via ABC system (periplasm), encoded by CKAPEBPO_00074 and CKAPEBPO_00073 and CKAPEBPO_00075 and CKAPEBPO_00076.
- alpha-D-mannose 6-phosphate(2-) [periplasm] + 2 hydrogenphosphate [cytosol] => alpha-D-mannose 6-phosphate(2-) [cytosol] + 2 hydrogenphosphate [periplasm]. Mannose-6-phosphate transport via phosphate antiport (periplasm), encoded by CKAPEBPO_04280.
- Coprogen [periplasm] + ATP(4-) [cytosol] + water [cytosol] => Coprogen [cytosol] + ADP(3-) [cytosol] + hydron [cytosol] + hydrogenphosphate [cytosol]. Coprogen transport via ABC system (periplasm), encoded by CKAPEBPO_00664 and CKAPEBPO_00666 and CKAPEBPO_00665.
- 2-(alpha-D-mannosyl)-D-glycerate [periplasm] + phosphonatoenolpyruvate [cytosol] => 2-O-(6-phospho-alpha-D-mannosyl)-D-glycerate [cytosol] + pyruvate [cytosol]. 2-O-alpha-mannosyl-D-glycerate transport via PEP:Pyr PTS (periplasm), encoded by CKAPEBPO_02917 and CKAPEBPO_01204 and CKAPEBPO_02918.
- ATP(4-) [cytosol] + cobinamide [periplasm] + water [cytosol] => ADP(3-) [cytosol] + cobinamide [cytosol] + hydron [cytosol] + hydrogenphosphate [cytosol]. Cobinamide transport via ABC system (uptake, periplasm) (EC 3.6.3.33), encoded by CKAPEBPO_02212 and CKAPEBPO_00671 and CKAPEBPO_02210.
- D-mannitol [periplasm] + phosphonatoenolpyruvate [cytosol] => D-mannitol 1-phosphate(2-) [cytosol] + pyruvate [cytosol]. mannitol transport via PEP:Pyr PTS (periplasm), encoded by (CKAPEBPO_02917 and CKAPEBPO_04209 and CKAPEBPO_02918) or (CKAPEBPO_02917 and CKAPEBPO_03453 and CKAPEBPO_03452 and CKAPEBPO_02918) or (CKAPEBPO_02917 and CKAPEBPO_03217 and CKAPEBPO_03215 and CKAPEBPO_03216 and CKAPEBPO_02918).
- NMN(-) [periplasm] => NMN(-) [cytosol]. NMN permease (periplasm), encoded by CKAPEBPO_01225.
- sodium(1+) [periplasm] + (R)-pantothenate [periplasm] => sodium(1+) [cytosol] + (R)-pantothenate [cytosol]. Pantothenate sodium symporter (periplasm), encoded by CKAPEBPO_03863.
- D-Methionine [periplasm] + ATP(4-) [cytosol] + water [cytosol] => D-Methionine [cytosol] + ADP(3-) [cytosol] + hydron [cytosol] + hydrogenphosphate [cytosol]. D-methionine transport via ABC system (periplasm), encoded by CKAPEBPO_00712 and CKAPEBPO_00713 and CKAPEBPO_00711.
- ATP(4-) [cytosol] + water [cytosol] + L-proline [periplasm] => ADP(3-) [cytosol] + hydron [cytosol] + hydrogenphosphate [cytosol] + L-proline [cytosol]. L-proline transport via ABC system (periplasm), encoded by CKAPEBPO_03189 and CKAPEBPO_03190 and CKAPEBPO_03191.
- sodium(1+) [periplasm] + L-proline [periplasm] => sodium(1+) [cytosol] + L-proline [cytosol]. Na+/Proline-L symporter (periplasm), encoded by CKAPEBPO_01543.
- ATP(4-) [cytosol] + water [cytosol] + 1,4-butanediammonium [periplasm] => ADP(3-) [cytosol] + hydron [cytosol] + hydrogenphosphate [cytosol] + 1,4-butanediammonium [cytosol]. putrescine transport via ABC system (periplasm) (EC 3.6.3.31), encoded by (CKAPEBPO_01380 and CKAPEBPO_01381 and CKAPEBPO_01383 and CKAPEBPO_01382) or (CKAPEBPO_01956 and CKAPEBPO_01958 and CKAPEBPO_01957 and CKAPEBPO_01959) or (CKAPEBPO_01650 and CKAPEBPO_01651 and CKAPEBPO_01649 and CKAPEBPO_01648).
- cobamamide [periplasm] + ATP(4-) [cytosol] + water [cytosol] => cobamamide [cytosol] + ADP(3-) [cytosol] + hydron [cytosol] + hydrogenphosphate [cytosol]. Adenosylcobalamin transport via ABC system (periplasm), encoded by CKAPEBPO_02210 and CKAPEBPO_00671 and CKAPEBPO_02212.
- ATP(4-) [cytosol] + (R)-carnitine [periplasm] + water [cytosol] => ADP(3-) [cytosol] + (R)-carnitine [cytosol] + hydron [cytosol] + hydrogenphosphate [cytosol]. L-carnitine transport via ABC system (periplasm), encoded by CKAPEBPO_03191 and CKAPEBPO_03189 and CKAPEBPO_03190.
- ATP(4-) [cytosol] + (E)-4-(trimethylammonio)but-2-enoate [periplasm] + water [cytosol] => ADP(3-) [cytosol] + (E)-4-(trimethylammonio)but-2-enoate [cytosol] + hydron [cytosol] + hydrogenphosphate [cytosol]. crotonobetaine transport via ABC system (periplasm), encoded by CKAPEBPO_03190 and CKAPEBPO_03189 and CKAPEBPO_03191.
- ATP(4-) [cytosol] + water [cytosol] + D-ribofuranose [periplasm] => ADP(3-) [cytosol] + hydron [cytosol] + hydrogenphosphate [cytosol] + D-ribofuranose [cytosol]. D-ribose transport via ABC system (periplasm) (EC 3.6.3.17), encoded by (CKAPEBPO_00274 and CKAPEBPO_00272 and CKAPEBPO_00273 and CKAPEBPO_00275) or (CKAPEBPO_04367 and CKAPEBPO_04368 and CKAPEBPO_04366 and CKAPEBPO_04365).
- sn-glycerol 3-phosphate(2-) [periplasm] + hydrogenphosphate [cytosol] => sn-glycerol 3-phosphate(2-) [cytosol] + hydrogenphosphate [periplasm]. Glycerol-3-phosphate : phosphate antiporter (periplasm), encoded by CKAPEBPO_02763.
- glycolate [periplasm] + sodium(1+) [periplasm] => glycolate [cytosol] + sodium(1+) [cytosol]. glycolate transport via sodium symport (periplasm), encoded by CKAPEBPO_00112.
- glycerol [cytosol] <=> glycerol [periplasm]. glycerol transport via channel (periplasm), encoded by CKAPEBPO_04596.
- water [periplasm] <=> water [cytosol]. H2O transport via diffusion (periplasm), encoded by CKAPEBPO_01401.
- ATP(4-) [cytosol] + L-glutamine [periplasm] + water [cytosol] => ADP(3-) [cytosol] + L-glutamine [cytosol] + hydron [cytosol] + hydrogenphosphate [cytosol]. L-glutamine transport via ABC system (periplasm) (EC 3.6.3.21), encoded by CKAPEBPO_01336 and CKAPEBPO_01334 and CKAPEBPO_01335.
- ATP(4-) [cytosol] + L-glutamate(1-) [periplasm] + water [cytosol] => ADP(3-) [cytosol] + L-glutamate(1-) [cytosol] + hydron [cytosol] + hydrogenphosphate [cytosol]. L-glutamate transport via ABC system (periplasm) (EC 3.6.3.21), encoded by CKAPEBPO_01132 and CKAPEBPO_01134 and CKAPEBPO_01133 and CKAPEBPO_01131.
- ATP(4-) [cytosol] + water [cytosol] + L-histidine zwitterion [periplasm] => ADP(3-) [cytosol] + hydron [cytosol] + L-histidine zwitterion [cytosol] + hydrogenphosphate [cytosol]. L-histidine transport via ABC system (periplasm) (EC 3.6.3.21), encoded by CKAPEBPO_02824 and CKAPEBPO_02823 and CKAPEBPO_02825 and CKAPEBPO_02826.
- L-glutamate(1-) [periplasm] + sodium(1+) [periplasm] => L-glutamate(1-) [cytosol] + sodium(1+) [cytosol]. Na+/glutamate symport (periplasm), encoded by CKAPEBPO_04265.
- D-glyceraldehyde [periplasm] <=> D-glyceraldehyde [cytosol]. Glyceraldehyde facilitated diffusion (periplasm), encoded by CKAPEBPO_04596.
- 1,4-alpha-D-glucan [periplasm] + ATP(4-) [cytosol] + water [cytosol] => 1,4-alpha-D-glucan [cytosol] + ADP(3-) [cytosol] + hydron [cytosol] + hydrogenphosphate [cytosol]. 1,4-alpha-D-glucan transport via ABC system (periplasm), encoded by CKAPEBPO_00073 and CKAPEBPO_00075 and CKAPEBPO_00076 and CKAPEBPO_00074.
- D-glucopyranose [periplasm] + phosphonatoenolpyruvate [cytosol] => D-glucopyranose 6-phosphate(2-) [cytosol] + pyruvate [cytosol]. D-glucose transport via PEP:Pyr PTS (periplasm), encoded by (CKAPEBPO_02119 and CKAPEBPO_02917 and CKAPEBPO_02919 and CKAPEBPO_02918) or (CKAPEBPO_01626 and CKAPEBPO_02918 and CKAPEBPO_02917 and CKAPEBPO_02919) or (CKAPEBPO_02325 and CKAPEBPO_02917 and CKAPEBPO_02324 and CKAPEBPO_02323 and CKAPEBPO_02918).
- carbamimidic acid [periplasm] <=> carbamimidic acid [cytosol]. Urea transport via facilitate diffusion (periplasm), encoded by CKAPEBPO_04596.
- ATP(4-) [cytosol] + sn-glycerol 3-phosphate(2-) [periplasm] + water [cytosol] => ADP(3-) [cytosol] + sn-glycerol 3-phosphate(2-) [cytosol] + hydron [cytosol] + hydrogenphosphate [cytosol]. sn-Glycerol 3-phosphate transport via ABC system (periplasm) (EC 3.6.3.20), encoded by CKAPEBPO_04039 and CKAPEBPO_04038 and CKAPEBPO_04040 and CKAPEBPO_04037.
- N-Acetylmuramate [periplasm] + phosphonatoenolpyruvate [cytosol] => N-acetyl-beta-muramate 6-phosphate [cytosol] + pyruvate [cytosol]. N-acetylmuramate transport via PEP:Pyr PTS (periplasm), encoded by CKAPEBPO_02919 and CKAPEBPO_02918 and CKAPEBPO_02917 and CKAPEBPO_02930.
- ATP(4-) [cytosol] + alpha-D-galactose [periplasm] + water [cytosol] => ADP(3-) [cytosol] + alpha-D-galactose [cytosol] + hydron [cytosol] + hydrogenphosphate [cytosol]. D-galactose transport via ABC system (periplasm) (EC 3.6.3.17), encoded by (CKAPEBPO_02677 and CKAPEBPO_02678 and CKAPEBPO_02679) or (CKAPEBPO_00272 and CKAPEBPO_00274 and CKAPEBPO_00273 and CKAPEBPO_00275).
- Aerobactin [periplasm] + ATP(4-) [cytosol] + water [cytosol] => Aerobactin [cytosol] + ADP(3-) [cytosol] + hydron [cytosol] + hydrogenphosphate [cytosol]. Aerobactin transport via ABC system (periplasm), encoded by CKAPEBPO_00664 and CKAPEBPO_00666 and CKAPEBPO_00665.
- arsenite(3-) [cytosol] + ATP(4-) [cytosol] + water [cytosol] => ADP(3-) [cytosol] + arsenite(3-) [periplasm] + hydron [cytosol] + hydrogenphosphate [cytosol]. arsenite efflux via ATP hydrolysis (periplasm) (EC 3.6.3.16), encoded by CKAPEBPO_04098.
- cellobiose [extracellular space] + phosphonatoenolpyruvate [cytosol] => 6-phosphonato-beta-D-glucosyl-(1->4)-D-glucose(2-) [cytosol] + pyruvate [cytosol]. cellobiose transport via PEP:Pyr PTS, encoded by (CKAPEBPO_03228 and CKAPEBPO_02918 and CKAPEBPO_02917) or (CKAPEBPO_02918 and (CKAPEBPO_02241 and CKAPEBPO_02240 and CKAPEBPO_02239) and CKAPEBPO_02917).
- D-mannopyranose [periplasm] + phosphonatoenolpyruvate [cytosol] => alpha-D-mannose 6-phosphate(2-) [cytosol] + pyruvate [cytosol]. D-mannose transport via PEP:Pyr PTS (periplasm), encoded by CKAPEBPO_02325 and CKAPEBPO_02324 and CKAPEBPO_02323 and CKAPEBPO_02918 and CKAPEBPO_02917.
- maltose [periplasm] + phosphonatoenolpyruvate [cytosol] => alpha-maltose 6'-phosphate(2-) [cytosol] + pyruvate [cytosol]. maltose transport via PEP:Pyr PTS (periplasm), encoded by CKAPEBPO_02119 and CKAPEBPO_02919 and CKAPEBPO_02917 and CKAPEBPO_02918.
- ATP(4-) [cytosol] + D-cysteine zwitterion [periplasm] + water [cytosol] => ADP(3-) [cytosol] + D-cysteine zwitterion [cytosol] + hydron [cytosol] + hydrogenphosphate [cytosol]. D-cysteine uptake via ABC system (periplasm), no gene assigned.
- ATP(4-) [cytosol] + D-glucopyranose [periplasm] + water [cytosol] => ADP(3-) [cytosol] + D-glucopyranose [cytosol] + hydron [cytosol] + hydrogenphosphate [cytosol]. D-glucose transport via ABC system (periplasm) (EC 3.6.3.17), encoded by CKAPEBPO_02678 and CKAPEBPO_02677 and CKAPEBPO_02679.
- O-acetyl-L-serine [cytosol] => O-acetyl-L-serine [periplasm]. O-Acetyl-L-serine export via facilitated transport, encoded by CKAPEBPO_03090 or CKAPEBPO_02065.
- 2-Acyl-sn-glycero-3-phosphoethanolamine (n-C12:0) [periplasm] => 2-Acyl-sn-glycero-3-phosphoethanolamine (n-C12:0) [cytosol]. 2-Acyl-sn-glycero-3-phosphoethanolamine (n-C12:0) transporter via facilitated diffusion (periplasm), encoded by CKAPEBPO_03364.
- ATP(4-) [cytosol] + sn-glycero-3-phosphoglycerol(1-) [periplasm] + water [cytosol] => ADP(3-) [cytosol] + sn-glycero-3-phosphoglycerol(1-) [cytosol] + hydron [cytosol] + hydrogenphosphate [cytosol]. sn-glycerol-3-phosphoglycerol transport via ABC system (periplasm), encoded by CKAPEBPO_04037 and CKAPEBPO_04038 and CKAPEBPO_04040 and CKAPEBPO_04039.
- ATP(4-) [cytosol] + 1-(sn-glycero-3-O-phosphonato)-1D-myo-inositol [periplasm] + water [cytosol] => ADP(3-) [cytosol] + 1-(sn-glycero-3-O-phosphonato)-1D-myo-inositol [cytosol] + hydron [cytosol] + hydrogenphosphate [cytosol]. sn-glycerol-3-phosphoethanolamine transport via ABC system (periplasm), encoded by CKAPEBPO_04037 and CKAPEBPO_04038 and CKAPEBPO_04040 and CKAPEBPO_04039.
- ATP(4-) [cytosol] + sn-glycero-3-phosphoserine(1-) [periplasm] + water [cytosol] => ADP(3-) [cytosol] + sn-glycero-3-phosphoserine(1-) [cytosol] + hydron [cytosol] + hydrogenphosphate [cytosol]. sn-glycerol-3-phosphoserine transport via ABC system (periplasm), encoded by CKAPEBPO_04037 and CKAPEBPO_04038 and CKAPEBPO_04040 and CKAPEBPO_04039.
- 2-dodecanoyl-sn-glycerol 3-phosphate [periplasm] => 2-dodecanoyl-sn-glycerol 3-phosphate [cytosol]. 2-Acyl-sn-glycero-3-phosphatidate (n-C12:0) transporter via facilitated diffusion (periplasm), encoded by CKAPEBPO_03364.
- 2-Acyl-sn-glycero-3-phosphoglycerol (n-C18:0) [periplasm] => 2-Acyl-sn-glycero-3-phosphoglycerol (n-C18:0) [cytosol]. 2-Acyl-sn-glycero-3-phosphoglycerol (n-C18:0) transporter via facilitated diffusion (periplasm), encoded by CKAPEBPO_03364.
- 2-Acyl-sn-glycero-3-phosphoglycerol (n-C14:1) [periplasm] => 2-Acyl-sn-glycero-3-phosphoglycerol (n-C14:1) [cytosol]. 2-Acyl-sn-glycero-3-phosphoglycerol (n-C14:1) transporter via facilitated diffusion (periplasm), encoded by CKAPEBPO_03364.
- 2-Acyl-sn-glycero-3-phosphoglycerol (n-C16:1) [periplasm] => 2-Acyl-sn-glycero-3-phosphoglycerol (n-C16:1) [cytosol]. 2-Acyl-sn-glycero-3-phosphoglycerol (n-C16:1) transporter via facilitated diffusion (periplasm), encoded by CKAPEBPO_03364.
- 2-Acyl-sn-glycero-3-phosphoglycerol (n-C18:1) [periplasm] => 2-Acyl-sn-glycero-3-phosphoglycerol (n-C18:1) [cytosol]. 2-Acyl-sn-glycero-3-phosphoglycerol (n-C18:1) transporter via facilitated diffusion (periplasm), encoded by CKAPEBPO_03364.
- Phosphatidylglycerol (dihexadec-9-enoyl, n-C16:1) [cytosol] + ATP(4-) [cytosol] + water [cytosol] => Phosphatidylglycerol (dihexadec-9-enoyl, n-C16:1) [periplasm] + ADP(3-) [cytosol] + hydron [cytosol] + hydrogenphosphate [cytosol]. Phosphatidylglycerol transport via ABC system (n-C16:1, periplasm), encoded by CKAPEBPO_01440.
- Phosphatidylglycerophosphate (didodecanoyl, n-C12:0) [cytosol] + ATP(4-) [cytosol] + water [cytosol] => Phosphatidylglycerophosphate (didodecanoyl, n-C12:0) [periplasm] + ADP(3-) [cytosol] + hydron [cytosol] + hydrogenphosphate [cytosol]. Phosphatidylglycerophosphate transport via ABC system (n-C12:0, periplasm), encoded by CKAPEBPO_01440.
- Phosphatidylglycerophosphate (dihexadec-9-enoyl, n-C16:1) [cytosol] + ATP(4-) [cytosol] + water [cytosol] => Phosphatidylglycerophosphate (dihexadec-9-enoyl, n-C16:1) [periplasm] + ADP(3-) [cytosol] + hydron [cytosol] + hydrogenphosphate [cytosol]. Phosphatidylglycerophosphate transport via ABC system (n-C16:1, periplasm), encoded by CKAPEBPO_01440.
- Phosphatidylglycerophosphate (dioctadec-11-enoyl, n-C18:1) [cytosol] + ATP(4-) [cytosol] + water [cytosol] => Phosphatidylglycerophosphate (dioctadec-11-enoyl, n-C18:1) [periplasm] + ADP(3-) [cytosol] + hydron [cytosol] + hydrogenphosphate [cytosol]. Phosphatidylglycerophosphate transport via ABC system (n-C18:1, periplasm), encoded by CKAPEBPO_01440.
- 1,2-didodecanoyl-sn-glycerol 3-phosphate [cytosol] + ATP(4-) [cytosol] + water [cytosol] => 1,2-didodecanoyl-sn-glycerol 3-phosphate [periplasm] + ADP(3-) [cytosol] + hydron [cytosol] + hydrogenphosphate [cytosol]. Phosphatidate transport via ABC system (n-C12:0, periplasm), encoded by CKAPEBPO_01440.
- ATP(4-) [cytosol] + water [cytosol] + 1,2-dihexadecanoyl-sn-glycerol-3-phosphate(2-) [cytosol] => ADP(3-) [cytosol] + hydron [cytosol] + 1,2-dihexadecanoyl-sn-glycerol-3-phosphate(2-) [periplasm] + hydrogenphosphate [cytosol]. phosphatidate transport via ABC system (n-C16:0, periplasm), encoded by CKAPEBPO_01440.
- D-alanyl-D-alanine zwitterion [periplasm] + ATP(4-) [cytosol] + water [cytosol] => ADP(3-) [cytosol] + D-alanyl-D-alanine zwitterion [cytosol] + hydron [cytosol] + hydrogenphosphate [cytosol]. D-alanyl-D-alanine (DalaDala) transport via ABC system (periplasm), encoded by (CKAPEBPO_04148 and CKAPEBPO_04146 and CKAPEBPO_04147 and CKAPEBPO_04144 and CKAPEBPO_04145) or (CKAPEBPO_02011 and CKAPEBPO_02010 and CKAPEBPO_02007 and CKAPEBPO_02009 and CKAPEBPO_02008).
- ATP(4-) [cytosol] + glycerophosphatidylethanolamine [periplasm] + water [cytosol] => ADP(3-) [cytosol] + glycerophosphatidylethanolamine [cytosol] + hydron [cytosol] + hydrogenphosphate [cytosol]. sn-glycerol-3-phosphoethanolamine transport via ABC system (periplasm), encoded by CKAPEBPO_04037 and CKAPEBPO_04038 and CKAPEBPO_04040 and CKAPEBPO_04039.
- ATP(4-) [cytosol] + choline alfoscerate [periplasm] + water [cytosol] => ADP(3-) [cytosol] + choline alfoscerate [cytosol] + hydron [cytosol] + hydrogenphosphate [cytosol]. sn-glycerol-3-phosphocholine transport via ABC system (periplasm), encoded by CKAPEBPO_04037 and CKAPEBPO_04038 and CKAPEBPO_04040 and CKAPEBPO_04039.
- 1,2-dioctadec-11-enoyl-sn-glycerol 3-phosphate [cytosol] + ATP(4-) [cytosol] + water [cytosol] => 1,2-dioctadec-11-enoyl-sn-glycerol 3-phosphate [periplasm] + ADP(3-) [cytosol] + hydron [cytosol] + hydrogenphosphate [cytosol]. Phosphatidate transport via ABC system (n-C18:1, periplasm), encoded by CKAPEBPO_01440.
- 1,2-di-(7Z-tetradecenoyl)-sn-glycerol [periplasm] => 1,2-di-(7Z-tetradecenoyl)-sn-glycerol [cytosol]. 1,2 diacylglycerol transport via flipping (periplasm to cytoplasm, n-C14:1), no gene assigned.
- ATP(4-) [cytosol] + water [cytosol] + L-prolinylglycine zwitterion [periplasm] => ADP(3-) [cytosol] + hydron [cytosol] + hydrogenphosphate [cytosol] + L-prolinylglycine zwitterion [cytosol]. L-Prolinylglycine (Pro-Gly) transport via ABC system (periplasm), encoded by CKAPEBPO_04148 and CKAPEBPO_04146 and CKAPEBPO_04144 and CKAPEBPO_04145 and CKAPEBPO_04147.
- 2-Acyl-sn-glycero-3-phosphoglycerol (n-C14:0) [periplasm] => 2-Acyl-sn-glycero-3-phosphoglycerol (n-C14:0) [cytosol]. 2-Acyl-sn-glycero-3-phosphoglycerol (n-C14:0) transporter via facilitated diffusion (periplasm), encoded by CKAPEBPO_03364.
- 2-Acyl-sn-glycero-3-phosphoglycerol (n-C16:0) [periplasm] => 2-Acyl-sn-glycero-3-phosphoglycerol (n-C16:0) [cytosol]. 2-Acyl-sn-glycero-3-phosphoglycerol (n-C16:0) transporter via facilitated diffusion (periplasm), encoded by CKAPEBPO_03364.
- Phosphatidylglycerol (dihexadecanoyl, n-C16:0) [cytosol] + ATP(4-) [cytosol] + water [cytosol] => Phosphatidylglycerol (dihexadecanoyl, n-C16:0) [periplasm] + ADP(3-) [cytosol] + hydron [cytosol] + hydrogenphosphate [cytosol]. Phosphatidylglycerol transport via ABC system (n-C16:0, periplasm), encoded by CKAPEBPO_01440.
- beta-D-fructofuranose [periplasm] + phosphonatoenolpyruvate [cytosol] => beta-D-fructofuranose 6-phosphate(2-) [cytosol] + pyruvate [cytosol]. Fructose transport via PEP:Pyr PTS (f6p generating) (periplasm), encoded by CKAPEBPO_02324 and CKAPEBPO_02323 and CKAPEBPO_02918 and CKAPEBPO_02325 and CKAPEBPO_02917.
- Phosphatidylglycerophosphate (ditetradecanoyl, n-C14:0) [cytosol] + ATP(4-) [cytosol] + water [cytosol] => Phosphatidylglycerophosphate (ditetradecanoyl, n-C14:0) [periplasm] + ADP(3-) [cytosol] + hydron [cytosol] + hydrogenphosphate [cytosol]. Phosphatidylglycerophosphate transport via ABC system (n-C14:0, periplasm), encoded by CKAPEBPO_01440.
- D-glucopyranose 6-phosphate(2-) [periplasm] + 2 hydrogenphosphate [cytosol] => D-glucopyranose 6-phosphate(2-) [cytosol] + 2 hydrogenphosphate [periplasm]. Glucose-6-phosphate transport via phosphate antiport (periplasm), encoded by CKAPEBPO_04280.
- (S)-propane-1,2-diol [periplasm] <=> (S)-propane-1,2-diol [cytosol]. (S)-Propane-1,2-diol facilitated transport (periplasm), no gene assigned.
- 2-ammonio-2-deoxy-D-glucopyranose [periplasm] + phosphonatoenolpyruvate [cytosol] => alpha-D-glucosamine 6-phosphate(1-) [cytosol] + pyruvate [cytosol]. D-glucosamine transport via PEP:Pyr PTS (periplasm), encoded by CKAPEBPO_02917 and CKAPEBPO_02918 and CKAPEBPO_02325 and CKAPEBPO_02323 and CKAPEBPO_02324.
- (R)-propane-1,2-diol [periplasm] <=> (R)-propane-1,2-diol [cytosol]. (R)-Propane-1,2-diol facilitated transport (periplasm), no gene assigned.
- ATP(4-) [cytosol] + water [cytosol] + (KDO)2-lipid IVA(6-) [cytosol] => ADP(3-) [cytosol] + hydron [cytosol] + (KDO)2-lipid IVA(6-) [periplasm] + hydrogenphosphate [cytosol]. KDO(2)-lipid IV A transport via ABC system (periplasm), encoded by CKAPEBPO_01440.
- beta-D-fructofuranose 6-phosphate(2-) [periplasm] + 2 hydrogenphosphate [cytosol] => beta-D-fructofuranose 6-phosphate(2-) [cytosol] + 2 hydrogenphosphate [periplasm]. Fructose-6-phosphate transport via phosphate antiport (periplasm), encoded by CKAPEBPO_04280.
- propanal [cytosol] <=> propanal [periplasm]. propanal transport via channel (periplasm), no gene assigned.